Pathway: Ribosome - Arthrobacter sp. Helios
KEGG pathway artl03010
Organism: Arthrobacter sp. Helios (Prokaryotes > Bacteria > Actinomycetota > Arthrobacter)
Derived from the reference map by orthology, which does not show that the pathway is active here.
Only part of this genome's gene assignments is listed here.
Class: Genetic Information Processing > Translation

Genes:
- rplA (ArtHe_10675): large subunit ribosomal protein L1 [K02863]
- rplJ (ArtHe_10640): large subunit ribosomal protein L10 [K02864]
- rplK (ArtHe_10680): large subunit ribosomal protein L11 [K02867]
- rplN (ArtHe_10460): large subunit ribosomal protein L14 [K02874]
- rplO (ArtHe_10420): large subunit ribosomal protein L15 [K02876]
- rplP (ArtHe_10475): large subunit ribosomal protein L16 [K02878]
- rplQ (ArtHe_10345): large subunit ribosomal protein L17 [K02879]
- rplR (ArtHe_10435): large subunit ribosomal protein L18 [K02881]
- rplT (ArtHe_03760): large subunit ribosomal protein L20 [K02887]
- rplU (ArtHe_07665): large subunit ribosomal protein L21 [K02888]
- rplV (ArtHe_10485): large subunit ribosomal protein L22 [K02890]
- rplW (ArtHe_10500): large subunit ribosomal protein L23 [K02892]
- rplX (ArtHe_10455): large subunit ribosomal protein L24 [K02895]
- rpmA (ArtHe_07660): large subunit ribosomal protein L27 [K02899]
- rpmB (ArtHe_12210): large subunit ribosomal protein L28 [K02902]
- rplC (ArtHe_10510): large subunit ribosomal protein L3 [K02906]
- rpmD (ArtHe_10425): large subunit ribosomal protein L30 [K02907]
- rpmF (ArtHe_08300): large subunit ribosomal protein L32 [K02911]
- rpmG (ArtHe_12205): large subunit ribosomal protein L33 [K02913]
- rpmH (ArtHe_14885): large subunit ribosomal protein L34 [K02914]
- rpmI (ArtHe_03755): large subunit ribosomal protein L35 [K02916]
- rpmJ (ArtHe_10365): large subunit ribosomal protein L36 [K02919]
- rplE (ArtHe_10450): large subunit ribosomal protein L5 [K02931]
- rplL (ArtHe_10635): large subunit ribosomal protein L7/L12 [K02935]
- rplI (ArtHe_14645): large subunit ribosomal protein L9 [K02939]
- rpsA (ArtHe_05830): small subunit ribosomal protein S1 [K02945]
- rpsK (ArtHe_10355): small subunit ribosomal protein S11 [K02948]
- rpsL (ArtHe_10555): small subunit ribosomal protein S12 [K02950]
- rpsM (ArtHe_10360): small subunit ribosomal protein S13 [K02952]
- rpsN (ArtHe_12200): small subunit ribosomal protein S14 [K02954]
- rpsO (ArtHe_03530): small subunit ribosomal protein S15 [K02956]
- rpsP (ArtHe_08200): small subunit ribosomal protein S16 [K02959]
- rpsQ (ArtHe_10465): small subunit ribosomal protein S17 [K02961]
- rpsR (ArtHe_14650): small subunit ribosomal protein S18 [K02963]
- rpsS (ArtHe_10490): small subunit ribosomal protein S19 [K02965]
- rpsB (ArtHe_03270): small subunit ribosomal protein S2 [K02967]
- rpsC (ArtHe_10480): small subunit ribosomal protein S3 [K02982]
- rpsD (ArtHe_06865): small subunit ribosomal protein S4 [K02986]
- rpsE (ArtHe_10430): small subunit ribosomal protein S5 [K02988]
- rpsF (ArtHe_14660): small subunit ribosomal protein S6 [K02990]
- rpsG (ArtHe_10550): small subunit ribosomal protein S7 [K02992]
- rpsH (ArtHe_10445): small subunit ribosomal protein S8 [K02994]
- rpsI (ArtHe_10330): small subunit ribosomal protein S9 [K02996]
